One subsystem of pber (Chenmengpin/computational-biology), a genome-scale metabolic model of an organism or community that the file does not name: 38 reactions and 7 genes.

reaction | equation | compartment | EC | gene rule | PMID
phosphatidylcholine phospholipase C (C16:0, C16:0) | H2O + phosphatidylcholine(plasmodium,C16:0,C16:0) → Cholinephosphate + diacylglycerol(plasmodium,C16:0,C16:0) + H+ | cytosol | - | PBANKA_121190 | -
phosphatidylcholine phospholipase C (C16:0, C18:1) | H2O + phosphatidylcholine(plasmodium,C16:0,C18:1) → Cholinephosphate + diacylglycerol(plasmodium,C16:0,C18:1) + H+ | cytosol | - | PBANKA_121190 | -
phosphatidylcholine phospholipase C (C16:0, C18:2) | H2O + phosphatidylcholine(plasmodium,C16:0,C18:2) → Cholinephosphate + diacylglycerol(plasmodium,C16:0,C18:2) + H+ | cytosol | - | PBANKA_121190 | -
phosphatidylcholine phospholipase C (C18:1, C18:1) | H2O + phosphatidylcholine(plasmodium,C18:1,C18:1) → Cholinephosphate + diacylglycerol(plasmodium,C18:1,C18:1) + H+ | cytosol | - | PBANKA_121190 | -
phosphatidylcholine phospholipase C (C18:1, C18:2) | H2O + phosphatidylcholine(plasmodium,C18:1,C18:2) → Cholinephosphate + diacylglycerol(plasmodium,C18:1,C18:2) + H+ | cytosol | - | PBANKA_121190 | -
phosphatidylcholine phospholipase C (C18:2, C18:2) | H2O + phosphatidylcholine(plasmodium,C18:2,C18:2) → Cholinephosphate + diacylglycerol(plasmodium,C18:2,C18:2) + H+ | cytosol | - | PBANKA_121190 | -
phosphatidylethanolamine phospholipase C (C16:0, C16:0) | H2O + phosphatidylethanolamine(plasmodium,C16:0,C16:0) → diacylglycerol(plasmodium,C16:0,C16:0) + Ethanolaminephosphate + H+ | cytosol | - | PBANKA_121190 | -
phosphatidylethanolamine phospholipase C (C16:0, C18:1) | H2O + phosphatidylethanolamine(plasmodium,C16:0,C18:1) → diacylglycerol(plasmodium,C16:0,C18:1) + Ethanolaminephosphate + H+ | cytosol | - | PBANKA_121190 | -
phosphatidylethanolamine phospholipase C (C16:0, C18:2) | H2O + phosphatidylethanolamine(plasmodium,C16:0,C18:2) → diacylglycerol(plasmodium,C16:0,C18:2) + Ethanolaminephosphate + H+ | cytosol | - | PBANKA_121190 | -
phosphatidylethanolamine phospholipase C (C18:1, C18:1) | H2O + phosphatidylethanolamine(plasmodium,C18:1,C18:1) → diacylglycerol(plasmodium,C18:1,C18:1) + Ethanolaminephosphate + H+ | cytosol | - | PBANKA_121190 | -
phosphatidylethanolamine phospholipase C (C18:1, C18:2) | H2O + phosphatidylethanolamine(plasmodium,C18:1,C18:2) → diacylglycerol(plasmodium,C18:1,C18:2) + Ethanolaminephosphate + H+ | cytosol | - | PBANKA_121190 | -
phosphatidylethanolamine phospholipase C (C18:2, C18:2) | H2O + phosphatidylethanolamine(plasmodium,C18:2,C18:2) → diacylglycerol(plasmodium,C18:2,C18:2) + Ethanolaminephosphate + H+ | cytosol | - | PBANKA_121190 | -
phospholipase A2 (C16:0,C16:0) | H2O + phosphatidylethanolamine(plasmodium,C16:0,C16:0) → H+ + Hexadecanoate(n-C16:0) + lysophosphatidylethanolamine(plasmodium,C16:0) | cytosol | - | PBANKA_030620 or PBANKA_113430 or PBANKA_031530 | -
lysophospholipase (lysophosphatidylethanolamine, C16:0) | H2O + lysophosphatidylethanolamine(plasmodium,C16:0) → sn-Glycero-3-phosphoethanolamine + H+ + Hexadecanoate(n-C16:0) | cytosol | - | PBANKA_122030 or PBANKA_122020 | -
Glycerophosphodiester phosphodiesterase (Glycerophosphoethanolamine) | sn-Glycero-3-phosphoethanolamine + H2O → Ethanolamine + Glycerol3-phosphate + H+ | cytosol | 3.1.4.2, 3.1.4.46 | PBANKA_103590 | -
phospholipase A2 (C16:0,C18:1) | H2O + phosphatidylethanolamine(plasmodium,C16:0,C18:1) → H+ + lysophosphatidylethanolamine(plasmodium,C16:0) + octadecenoate(n-C18:1) | cytosol | - | PBANKA_030620 or PBANKA_113430 or PBANKA_031530 | -
phospholipase A2 (C16:0,C18:2) | H2O + phosphatidylethanolamine(plasmodium,C16:0,C18:2) → H+ + linoleicacid(allcisC18:2)n-6 + lysophosphatidylethanolamine(plasmodium,C16:0) | cytosol | - | PBANKA_030620 or PBANKA_113430 or PBANKA_031530 | -
phospholipase A2 (C18:1,C18:1) | H2O + phosphatidylethanolamine(plasmodium,C18:1,C18:1) → H+ + lysophosphatidylethanolamine(plasmodium,C18:1) + octadecenoate(n-C18:1) | cytosol | - | PBANKA_030620 or PBANKA_113430 or PBANKA_031530 | -
lysophospholipase (lysophosphatidylethanolamine, C18:1) | H2O + lysophosphatidylethanolamine(plasmodium,C18:1) → sn-Glycero-3-phosphoethanolamine + H+ + octadecenoate(n-C18:1) | cytosol | - | PBANKA_122030 or PBANKA_122020 | -
phospholipase A2 (C18:1,C18:2) | H2O + phosphatidylethanolamine(plasmodium,C18:1,C18:2) → H+ + linoleicacid(allcisC18:2)n-6 + lysophosphatidylethanolamine(plasmodium,C18:1) | cytosol | - | PBANKA_030620 or PBANKA_113430 or PBANKA_031530 | -
phospholipase A2 (C18:2,C18:2) | H2O + phosphatidylethanolamine(plasmodium,C18:2,C18:2) → H+ + linoleicacid(allcisC18:2)n-6 + lysophosphatidylethanolamine(plasmodium,C18:2) | cytosol | - | PBANKA_030620 or PBANKA_113430 or PBANKA_031530 | -
lysophospholipase (lysophosphatidylethanolamine, C18:2) | H2O + lysophosphatidylethanolamine(plasmodium,C18:2) → sn-Glycero-3-phosphoethanolamine + H+ + linoleicacid(allcisC18:2)n-6 | cytosol | - | PBANKA_122030 or PBANKA_122020 | -
phospholipase A2 (C16:0,C16:0) | H2O + phosphatidylcholine(plasmodium,C16:0,C16:0) → H+ + Hexadecanoate(n-C16:0) + lysophosphatidylcholine(plasmodium,C16:0) | cytosol | - | PBANKA_030620 or PBANKA_113430 or PBANKA_031530 | -
lysophospholipase (lysophosphatidylcholine,  C16:0) | H2O + lysophosphatidylcholine(plasmodium,C16:0) → sn-Glycero-3-phosphocholine + H+ + Hexadecanoate(n-C16:0) | cytosol | - | PBANKA_122030 or PBANKA_122020 | -
Glycerophosphodiester phosphodiesterase (Glycerophosphocholine) | sn-Glycero-3-phosphocholine + H2O → Choline + Glycerol3-phosphate + H+ | cytosol | 3.1.4.2, 3.1.4.46 | PBANKA_103590 | -
phospholipase A2 (C16:0,C18:1) | H2O + phosphatidylcholine(plasmodium,C16:0,C18:1) → H+ + lysophosphatidylcholine(plasmodium,C16:0) + octadecenoate(n-C18:1) | cytosol | - | PBANKA_030620 or PBANKA_113430 or PBANKA_031530 | -
phospholipase A2 (C16:0,C18:2) | H2O + phosphatidylcholine(plasmodium,C16:0,C18:2) → H+ + linoleicacid(allcisC18:2)n-6 + lysophosphatidylcholine(plasmodium,C16:0) | cytosol | - | PBANKA_030620 or PBANKA_113430 or PBANKA_031530 | -
phospholipase A2 (C18:1,C18:1) | H2O + phosphatidylcholine(plasmodium,C18:1,C18:1) → H+ + lysophosphatidylcholine(plasmodium,C18:1) + octadecenoate(n-C18:1) | cytosol | - | PBANKA_030620 or PBANKA_113430 or PBANKA_031530 | -
lysophospholipase (C18:1) | H2O + lysophosphatidylcholine(plasmodium,C18:1) → sn-Glycero-3-phosphocholine + H+ + octadecenoate(n-C18:1) | cytosol | - | PBANKA_122030 or PBANKA_122020 | -
phospholipase A2 (C18:1,C18:2) | H2O + phosphatidylcholine(plasmodium,C18:1,C18:2) → H+ + linoleicacid(allcisC18:2)n-6 + lysophosphatidylcholine(plasmodium,C18:1) | cytosol | - | PBANKA_030620 or PBANKA_113430 or PBANKA_031530 | -
phospholipase A2 (C18:2,C18:2) | H2O + phosphatidylcholine(plasmodium,C18:2,C18:2) → H+ + linoleicacid(allcisC18:2)n-6 + lysophosphatidylcholine(plasmodium,C18:2) | cytosol | - | PBANKA_030620 or PBANKA_113430 or PBANKA_031530 | -
lysophospholipase (C18:w) | H2O + lysophosphatidylcholine(plasmodium,C18:2) → sn-Glycero-3-phosphocholine + H+ + linoleicacid(allcisC18:2)n-6 | cytosol | - | PBANKA_122030 or PBANKA_122020 | -
phospholipase A2 (C16:0,C20:4) | phosphatidylcholine(plasmodium,C16:0,C20:4) + H2O → arachidonicacid + H+ + lysophosphatidylcholine(plasmodium,C16:0) | cytosol | - | PBANKA_030620 or PBANKA_113430 or PBANKA_031530 | -
phospholipase A2 (C16:0,C20:4) | phosphatidylcholine(plasmodium,C16:0,C20:4) + H2O → H+ + Hexadecanoate(n-C16:0) + lysophosphatidylcholine(plasmodium,C20:4) | cytosol | - | PBANKA_030620 or PBANKA_113430 or PBANKA_031530 | -
lysophospholipase (C20:4) | H2O + lysophosphatidylcholine(plasmodium,C20:4) → arachidonicacid + sn-Glycero-3-phosphocholine + H+ | cytosol | - | PBANKA_122030 or PBANKA_122020 | -
phospholipase A2 (C20:4,C20:4) | phosphatidylethanolamine(plasmodium,C20:4,C20:4) + H2O → arachidonicacid + H+ + lysophosphatidylethanolamine(plasmodium,C20:4) | cytosol | - | PBANKA_030620 or PBANKA_113430 or PBANKA_031530 | -
lysophospholipase (lysophosphatidylethanolamine, C20:4) | H2O + lysophosphatidylethanolamine(plasmodium,C20:4) → arachidonicacid + sn-Glycero-3-phosphoethanolamine + H+ | cytosol | - | PBANKA_122030 or PBANKA_122020 | -
glycerophosphodiester phosphodiesterase (Glycerophosphoglycerol) | Glycerophosphoglycerol + H2O → Glycerol + Glycerol3-phosphate + H+ | cytosol | 3.1.4.46 | PBANKA_103590 | -

Genes: PBANKA_103590, PBANKA_122030, PBANKA_122020, PBANKA_121190, PBANKA_030620, PBANKA_113430, PBANKA_031530

Subsystem: Phospholipid Metabolism